A KEGG organism pathway
Organism: Acinetobacter baumannii 1656-2 (Prokaryotes > Bacteria > other Gammaproteobacteria > Acinetobacter)
Derived from the reference map by orthology, which does not show that the pathway is active here.

[Reactions]
1-Hydroxymethylnaphthalene => 1-Naphthaldehyde. 1-Hydroxymethylnaphthalene + NAD+ <=> 1-Naphthaldehyde + NADH + H+ (R06917, EC 1.1.1.1). Catalysed by alcohol dehydrogenase: ABK1_3024, ABK1_1489; S-(hydroxymethyl)glutathione dehydrogenase / alcohol dehydrogenase: ABK1_2267; alcohol dehydrogenase: ABK1_1439.
(2-Naphthyl)methanol => 2-Naphthaldehyde. (2-Naphthyl)methanol + NAD+ <=> 2-Naphthaldehyde + NADH + H+ (R06927, EC 1.1.1.1). Catalysed by alcohol dehydrogenase: ABK1_3024, ABK1_1489; S-(hydroxymethyl)glutathione dehydrogenase / alcohol dehydrogenase: ABK1_2267; alcohol dehydrogenase: ABK1_1439.

The pathway described above: Naphthalene degradation - Acinetobacter baumannii 1656-2
KEGG pathway abx00626
Class: Metabolism > Xenobiotics biodegradation and metabolism
